One subsystem of B_producta (DriesClose/Validation-PaRMMoSaHN), a genome-scale metabolic model of an organism or community that the file does not name: 17 reactions and 3 genes.

1. ATP:2'-deoxy-5-hydroxymethylcytidine-5'-diphosphate phosphotransferase, EC 2.7.4.6
   ATP + 2'-Deoxy-5-hydroxymethylcytidine-5'-diphosphate <-> ADP + 2'-Deoxy-5-hydroxymethylcytidine-5'-triphosphate  (cytosol)
   Genes: OCPOBL_24870

2. ATP:UDP phosphotransferase, EC 2.7.4.6
   ATP + UDP <-> ADP + UTP  (cytosol)
   Genes: OCPOBL_24870

3. ATP:GDP phosphotransferase, EC 2.7.4.6
   ATP + GDP <-> ADP + GTP  (cytosol)
   Genes: OCPOBL_24870

4. ATP:nucleoside-diphosphate phosphotransferase, EC 2.7.4.6
   ATP + NDP <-> ADP + NTP  (cytosol)
   Genes: OCPOBL_24870

5. ATP:CDP phosphotransferase, EC 2.7.4.6
   ATP + CDP <-> ADP + CTP  (cytosol)
   Genes: OCPOBL_24870

6. ATP:IDP phosphotransferase, EC 2.7.4.6
   ATP + IDP <-> ADP + ITP  (cytosol)
   Genes: OCPOBL_24870

7. ATP:dTDP phosphotransferase, EC 2.7.4.6
   ATP + dTDP <-> ADP + TTP  (cytosol)
   Genes: OCPOBL_24870

8. ATP:dIDP phosphotransferase, EC 2.7.4.6
   ATP + dIDP <-> ADP + dITP  (cytosol)
   Genes: OCPOBL_24870

9. ATP:dADP phosphotransferase, EC 2.7.4.6
   ATP + dADP <-> ADP + dATP  (cytosol)
   Genes: OCPOBL_24870

10. ATP:dGDP phosphotransferase, EC 2.7.4.6
   ATP + dGDP <-> ADP + dGTP  (cytosol)
   Genes: OCPOBL_24870

11. ATP:dCDP phosphotransferase, EC 2.7.4.6
   ATP + dCDP <-> ADP + dCTP  (cytosol)
   Genes: OCPOBL_24870

12. ATP:dUDP phosphotransferase, EC 2.7.4.6
   ATP + dUDP <-> ADP + dUTP  (cytosol)
   Genes: OCPOBL_24870

13. 2'-Deoxyadenosine 5'-diphosphate:oxidized-thioredoxin 2'-oxidoreductase, EC 1.17.4.1
   ADP + trdrd -> H2O + dADP + trdox  (cytosol)
   Genes: OCPOBL_02510 and OCPOBL_02515

14. 2'-Deoxyribonucleoside diphosphate:oxidized-thioredoxin 2'-oxidoreductase, EC 1.17.4.1
   H2O + trdox + 2'-Deoxyribonucleoside diphosphate <-> trdrd + Ribonucleoside diphosphate  (cytosol)
   Genes: OCPOBL_02510 and OCPOBL_02515

15. 2'-Deoxyguanosine 5'-diphosphate:oxidized-thioredoxin 2'-oxidoreductase, EC 1.17.4.1
   GDP + trdrd -> H2O + dGDP + trdox  (cytosol)
   Genes: OCPOBL_02510 and OCPOBL_02515

16. 2'-Deoxyuridine 5'-diphosphate:oxidized-thioredoxin 2'-oxidoreductase, EC 1.17.4.1
   UDP + trdrd -> H2O + dUDP + trdox  (cytosol)
   Genes: OCPOBL_02510 and OCPOBL_02515

17. 2'-Deoxycytidine diphosphate:oxidized-thioredoxin 2'-oxidoreductase, EC 1.17.4.1
   CDP + trdrd -> H2O + dCDP + trdox  (cytosol)
   Genes: OCPOBL_02510 and OCPOBL_02515

Subsystem: guanosine deoxyribonucleotides de novo biosynthesis I